AGORA2 Escherichia coli str K 12 substr DH10B: genome-scale metabolic model of Escherichia coli str K 12 substr DH10B (version 2.01)
AGORA2 reconstructs the metabolism of human-associated microbes: drafts from KBase/ModelSEED refined with the DEMETER pipeline (Heinken et al. 2023, PMID 36658342).

The model has 3166 reactions, 2590 metabolites and 884 genes. Metabolites by compartment: cytosol 1484, extracellular space 553, periplasm 553.

Subsystems (reactions, genes):
- Transport, periplasmatic: 1142, 0
- Exchange/demand reaction: 575, 104
- Glycerophospholipid metabolism: 190, 29
- Drug metabolism: 182, 2
- Fatty acid synthesis: 126, 8
- Nucleotide interconversion: 77, 47
- Cell wall biosynthesis: 36, 23
- Reactions with no subsystem: 36, 11
- Arginine and proline metabolism: 35, 30
- Glycolysis/gluconeogenesis: 33, 41
- Lipopolysaccharide biosynthesis: 30, 23
- Valine, leucine, and isoleucine metabolism: 28, 21
- Ubiquinone and other terpenoid-quinone biosynthesis: 27, 18
- Pentose phosphate pathway: 25, 21
- Phenylalanine metabolism: 24, 25
- Pyruvate metabolism: 24, 34
- Folate metabolism: 24, 19
- Citric acid cycle: 23, 34
- Pyrimidine synthesis: 23, 17
- Methionine and cysteine metabolism: 22, 24
- Glycine, serine, alanine, and threonine metabolism: 21, 24
- Vitamin B12 metabolism: 20, 12
- Starch and sucrose metabolism: 20, 14
- Peptide metabolism: 18, 7
- NAD metabolism: 18, 17
- Fructose and mannose metabolism: 18, 16
- Biotin metabolism: 17, 9
- Glyoxylate and dicarboxylate metabolism: 17, 25
- Pentose and glucuronate interconversions: 16, 12
- Terpenoid backbone biosynthesis: 16, 9
- Lysine metabolism: 15, 11
- Purine catabolism: 15, 17
- Aminosugar metabolism: 14, 13
- Thiamine metabolism: 14, 14
- Vitamin B2 metabolism: 14, 12
- Vitamin B6 metabolism: 13, 14
- Purine synthesis: 13, 11
- CoA synthesis: 12, 10
- Histidine metabolism: 12, 11
- Tryptophan metabolism: 11, 13
- Galactose metabolism: 11, 11
- Butanoate metabolism: 10, 10
- Propanoate metabolism: 10, 9
- Glutamate metabolism: 10, 15
- Fatty acid oxidation: 10, 8
- Alanine and aspartate metabolism: 10, 12
- Pyrimidine catabolism: 10, 6
- Heme synthesis: 9, 8
- Glutathione metabolism: 8, 12
- Urea cycle: 7, 11
- Sulfur metabolism: 7, 9
- Ascorbate and aldarate metabolism: 6, 4
- Tyrosine metabolism: 6, 7
- Nitrogen metabolism: 6, 3
- Unassigned: 5, 3
- Nucleotide salvage pathway: 4, 4
- Others: 4, 5
- Cholesterol metabolism: 4, 3
- Bile acid metabolism: 3, 0
- Tetrahydrobiopterin metabolism: 3, 3
- Plant polysaccharide degradation: 3, 1
- Inositol phosphate metabolism: 3, 1
- ROS detoxification: 3, 6
- Aminobenzoate degradation: 2, 4
- Beta-alanine metabolism: 2, 2
- Biosynthesis of siderophore group nonribosomal peptides: 2, 4
- Nucleotide sugar metabolism: 2, 5
- tRNA Charging: 2, 2
- Carbon fixation pathways in prokaryotes: 1, 2
- Benzoate degradation: 1, 0
- Heparan sulfate degradation: 1, 2
- Miscellaneous: 1, 1
- Squalene and cholesterol synthesis: 1, 1
- Oxidative phosphorylation: 1, 1
- Selenoamino acid metabolism: 1, 1
- Naphthalene degradation: 1, 3